Path2Models BMID000000142409: Valine, leucine and isoleucine biosynthesis
Organism: Chlamydia psittaci WS/RT/E30
7 reactions and 1 gene.
The model assigns no subsystems; reactions are grouped by the KEGG pathway of their KEGG reaction, so a group may be only a fragment of its pathway. Arrows are two-way because the pipeline did not curate directions.

reaction | equation | compartment | EC | gene rule | PMID
MNXR5342_i: L-Valine:pyruvate aminotransferase | 3-methyl-2-oxobutanoate + L-alanine zwitterion ⇌ L-valine zwitterion + pyruvate | intracellular | 2.6.1.66 | B601_0904 | -
MNXR14818_i: L-Valine:NAD+ oxidoreductase(deaminating) | H(+) + NADH(2-) + NH4(+) + 3-methyl-2-oxobutanoate ⇌ L-valine zwitterion + H2O + NAD(+) | intracellular | 1.4.1.23, 1.4.1.9 | B601_0904 | -
MNXR5732_i: L-leucine:NAD+ oxidoreductase (deaminating) | H(+) + NADH(2-) + NH4(+) + 4-methyl-2-oxopentanoate ⇌ L-leucine zwitterion + H2O + NAD(+) | intracellular | 1.4.1.9 | B601_0904 | -
MNXR31792_i: L-Leucine:2-oxoglutarate aminotransferase | 4-methyl-2-oxopentanoate + L-glutamate ⇌ L-leucine zwitterion + 2-oxoglutarate | intracellular | 2.6.1.42, 2.6.1.6, 2.6.1.67 | B601_0904 | -
MNXR32586_i: L-Valine:2-oxoglutarate aminotransferase | 3-methyl-2-oxobutanoate + L-glutamate ⇌ L-valine zwitterion + 2-oxoglutarate | intracellular | 2.6.1.42, 2.6.1.6 | B601_0904 | -
MNXR31743_i: L-Isoleucine:2-oxoglutarate aminotransferase | 2-oxoglutarate + L-isoleucine zwitterion ⇌ (S)-3-methyl-2-oxovalerate + L-glutamate | intracellular | 2.6.1.42, 2.6.1.67 | B601_0904 | -
MNXR14982_i: L-Isoleucine:NAD+ oxidoreductase(deaminating) | H2O + L-isoleucine zwitterion + NAD(+) ⇌ H(+) + NADH(2-) + NH4(+) + (S)-3-methyl-2-oxovalerate | intracellular | 1.4.1.9 | B601_0904 | -